Butanoate metabolism in Lacticaseibacillus rhamnosus
Subsystem of Lactobacillus rhamnosus strain Lrh28 (Tjmoutinho/Lactobacillus), a genome-scale metabolic model of Lacticaseibacillus rhamnosus. It holds 3 reactions and 3 genes.
The model file names no subsystems; reactions are grouped by the subsystem or pathway that their identifiers have in BiGG, VMH, KEGG or MetaCyc, so a group may be only a fragment of its pathway.

reaction | equation | compartment | EC | gene rule | PMID
rxn02115_c: (R)-Acetoin racemase | ACTN <=> (S)-Acetoin | cytosol | 5.1.2.4 | 47715_._158_._peg_._1631 | -
rxn02527_c: rxn02527 | NADH + H+ + Butanal <=> NAD + n-Butanol | cytosol | 1.1.1.- | 47715_._158_._peg_._1086 | -
rxn00988_c: Acetoacetate:CoA ligase (AMP-forming) | ATP + CoA + Acetoacetate => PPi + AMP + H+ + Acetoacetyl-CoA | cytosol | 6.2.1.16 | 47715_._158_._peg_._2237 | -